Salmonella_SEED_model (Waschina/gapseqEval), a genome-scale metabolic model of an organism or community that the file does not name: subsystems with one or two reactions
The model file names no subsystems; reactions are grouped by the subsystem or pathway that their identifiers have in BiGG, VMH, KEGG or MetaCyc, so a group may be only a fragment of its pathway.

methylglyoxal degradation VI
1. Propane 1 2 diol NAD plus oxidoreductase (rxn02209_c0), EC 1.1.1.77
   NAD + (R)-1,2-Propanediol <-> NADH + H+ + D-Lactaldehyde  (cytosol_0)
   Genes: 6666666.524383.peg.2886

Biosynthesis of siderophore group nonribosomal peptides
1. Isochorismate pyruvate-hydrolase (rxn02177_c0), EC 3.3.2.1
   H2O + Isochorismate -> Pyruvate + 2,3-Dihydroxy-2,3-dihydrobenzoate  (cytosol_0)
   Genes: 6666666.524383.peg.614
2. 2,3-dihydro-2,3-dihydroxybenzoate:NAD+ oxidoreductase (rxn01094_c0), EC 1.3.1.28
   NAD + 2,3-Dihydroxy-2,3-dihydrobenzoate -> NADH + H+ + 2,3-Dihydroxybenzoate  (cytosol_0)
   Genes: 6666666.524383.peg.615

S-adenosyl-L-methionine cycle I
1. S ribosylhomocysteine lyase (rxn05958_c0), EC 4.4.1.21
   S-Ribosylhomocysteine -> Homocysteine + 4-5-dihydroxy-2-3-pentanedione  (cytosol_0)
   Genes: 6666666.524383.peg.2768

superpathway of purines degradation in plants
1. Guanosine aminohydrolase (rxn01547_c0), EC 3.5.4.15
   H2O + H+ + Guanosine <-> NH3 + Xanthosine  (cytosol_0)
   Genes: 6666666.524383.peg.2088

homospermidine biosynthesis
1. Spermidine putrescine 4 aminobutyltransferase propane 1 3 diamine forming (rxn01405_c0), EC 2.5.1.44, 2.5.1.45
   Putrescine + Spermidine <-> 1,3-Propanediamine + Homospermidine  (cytosol_0)
   Genes: 6666666.524383.peg.4042

glycerol-3-phosphate to cytochrome bo oxidase electron transfer
1. sn glycerol 3 phosphate ubiquinone 8 oxidoreductase (rxn08556_c0), EC 1.1.5.3, 1.1.99.5
   Glycerol-3-phosphate + Ubiquinone-8 -> Glycerone-phosphate + Ubiquinol-8  (cytosol_0)
   Genes: 6666666.524383.peg.3514 or (6666666.524383.peg.2318 and 6666666.524383.peg.2317)
2. anaerobic glycerol 3 phosphate dehydrogenase (rxn08558_c0), EC 1.1.5.3, 1.1.99.5
   Glycerol-3-phosphate + 2-Demethylmenaquinone 8 -> Glycerone-phosphate + 2-Demethylmenaquinol 8  (cytosol_0)
   Genes: 6666666.524383.peg.3514 or (6666666.524383.peg.2318 and 6666666.524383.peg.2317)

superpathway of (Kdo)2-lipid A biosynthesis
1. D arabinose 5 phosphate aldose ketose isomerase (rxn01117_c0), EC 5.3.1.13
   D-Arabinose5-phosphate <-> D-Ribulose5-phosphate  (cytosol_0)
   Genes: 6666666.524383.peg.2929

(aminomethyl)phosphonate degradation
1. diphosphate phosphohydrolase (rxn00001_c0), EC 3.6.1.1
   H2O + PPi -> 2 Phosphate + H+  (cytosol_0)
   Genes: 6666666.524383.peg.4334

kievitone detoxification
1. Kievitone-hydrate hydro-lyase (rxn02586_c0), EC 4.2.1.95
   Kievitone hydrate <-> H2O + Kievitone  (cytosol_0)
   Genes: 6666666.524383.peg.118 or 6666666.524383.peg.1307

Tropane, piperidine and pyridine alkaloid biosynthesis
1. Putrescine:putrescine 4-aminobutyltransferase (ammonia-forming) (rxn00015_c0), EC 2.5.1.44
   2 Putrescine <-> NH3 + Homospermidine  (cytosol_0)
   Genes: 6666666.524383.peg.4042

Phosphonate and phosphinate metabolism
1. CTP:ethanolamine-phosphate cytidylyltransferase (rxn02961_c0), EC 2.7.7.14
   CTP + Ciliatine <-> PPi + H+ + CMPciliatine  (cytosol_0)
   Genes: 6666666.524383.peg.660

anaerobic aromatic compound degradation (Thauera aromatica)
1. rxn03872 (rxn03872_c0), EC 3.1.2.-, 3.7.1.21
   H2O + 6-Oxo-2-hydroxycyclohexane-1-carboxyl-CoA <-> H+ + 3-Hydroxypimelyl-CoA  (cytosol_0)
   Genes: 6666666.524383.peg.362 or 6666666.524383.peg.2226

2-deoxy-D-glucose 6-phosphate degradation
1. 2-deoxy-D-gluconate 3-dehydrogenase (rxn02842_c0), EC 1.1.1.125
   NAD + 2-Deoxy-D-gluconate <-> NADH + H+ + 3-Dehydro-2-deoxy-D-gluconate  (cytosol_0)
   Genes: 6666666.524383.peg.2928

spermine and spermidine degradation I
1. Spermidine acetyltransferase (rxn09264_c0), EC 2.3.1.57
   Acetyl-CoA + Spermidine -> CoA + H+ + N1-Acetylspermidine  (cytosol_0)
   Genes: 6666666.524383.peg.1636

pyruvate fermentation to opines
1. N D 1 carboxyethyl beta alanine NAD plus oxidoreductase beta alanine forming (rxn00655_c0), EC 1.5.1.26
   H2O + NAD + beta-Alanopine <-> NADH + Pyruvate + H+ + beta-Alanine  (cytosol_0)
   Genes: 6666666.524383.peg.48

2-O-alpha-mannosyl-D-glycerate degradation
1. 2 O 6 phospho alpha D mannosyl D glycerate 6 phosphomannohydrolase (rxn08884_c0), EC 3.2.1.170
   H2O + 2(alpha-D-Mannosyl-6-phosphate)-D-glycerate <-> H+ + Glycerate + D-mannose-6-phosphate  (cytosol_0)
   Genes: 6666666.524383.peg.748

Carbon fixation pathways in prokaryotes
1. 3S citryl CoA oxaloacetate lyase acetyl CoA forming (rxn00259_c0), EC 4.1.3.34
   (3S)-Citryl-CoA <-> Acetyl-CoA + Oxaloacetate + H+  (cytosol_0)
   Genes: 6666666.524383.peg.1116
2. Succinate:(acceptor) oxidoreductase (rxn00288_c0), EC 1.3.99.1
   Fumarate + FADH2 -> FAD + Succinate + H+  (cytosol_0)
   Genes: 6666666.524383.peg.738 or 6666666.524383.peg.739 or (unknown gene and 6666666.524383.peg.740 and 6666666.524383.peg.741) or 6666666.524383.peg.4262 or 6666666.524383.peg.4265 or 6666666.524383.peg.4263

Flavonoid biosynthesis
1. malonyl-CoA:4-coumaroyl-CoA malonyltransferase (cyclizing, reducing) (rxn07219_c0), EC 1.3.1.-, 2.3.1.170, 2.3.1.74
   NADPH + 4 H+ + 3 Malonyl-CoA + 4-Coumaroyl-CoA <-> H2O + NADP + 4 CoA + 3 CO2 + Isoliquiritigenin  (cytosol_0)
   Genes: 6666666.524383.peg.1438

Steroid biosynthesis
1. rxn07312 (rxn07312_c0), EC 2.1.1.41
   S-Adenosyl-L-methionine + Cycloartenol <-> S-Adenosyl-homocysteine + H+ + 24-Methylenecycloartanol  (cytosol_0)
   Genes: 6666666.524383.peg.2912
2. S-Adenosyl-L-methionine:zymosterol C-methyltransferase (rxn03063_c0), EC 2.1.1.41
   S-Adenosyl-L-methionine + Zymosterol <-> S-Adenosyl-homocysteine + H+ + Fecosterol  (cytosol_0)
   Genes: 6666666.524383.peg.2912

fructan biosynthesis
1. sucrose sucrose 1 beta D fructosyltransferase (rxn00012_c0), EC 2.4.1.99
   2 Sucrose <-> D-Glucose + 1F-beta-D-Fructosylsucrose  (cytosol_0)
   Genes: 6666666.524383.peg.946

glycerol degradation I
1. glycerol transport in/out via diffusion reversible (rxn05581_c0)
   Glycerol [cytosol_0] <-> Glycerol [extracellular_0]
   Genes: 6666666.524383.peg.4030

Xylene degradation
1. 4-hydroxy-2-oxopentanoate aldolase(p-xylene) (rxn03610_c0), EC 4.1.3.-, 4.1.3.39, 4.1.3.43
   Pyruvate + Propanal <-> 4-Hydroxy-2-oxohexanoate  (cytosol_0)
   Genes: 6666666.524383.peg.359

citrate lyase activation
1. ATP 3 dephospho CoA 5 triphosphoribosyltransferase (rxn09320_c0), EC 2.4.2.52, 2.7.8.25
   ATP + Dephospho-CoA <-> Adenine + 2'-(5''-triphosphoribosyl)-3'-dephospho-CoA  (cytosol_0)
   Genes: 6666666.524383.peg.2580

superpathway of phospholipid biosynthesis I (bacteria)
1. acyl CoA sn glycerol 3 phosphate 1 O acyltransferase (rxn10204_c0), EC 2.3.1.15
   Glycerol-3-phosphate + strcoa -> CoA + 1-octadecanoyl-sn-glycerol 3-phosphate  (cytosol_0)
   Genes: 6666666.524383.peg.4141

Clavulanic acid biosynthesis
1. rxn03762 (rxn03762_c0), EC 2.5.1.66
   L-Arginine + Glyceraldehyde3-phosphate <-> Phosphate + H+ + L-N2-(2-Carboxyethyl)arginine  (cytosol_0)
   Genes: 6666666.524383.peg.3279

Arachidonic acid metabolism
1. Glutathione: 15-HPETE oxidoreductase (rxn04841_c0), EC 1.11.1.9
   2 GSH + 15(S)-HPETE <-> H2O + Oxidized glutathione + 15(S)-HETE  (cytosol_0)
   Genes: 6666666.524383.peg.1767
2. Glutathione: 5-HPETE oxidoreductase (rxn04840_c0), EC 1.11.1.9
   2 GSH + 5(S)-HPETE <-> H2O + Oxidized glutathione + 5-HETE  (cytosol_0)
   Genes: 6666666.524383.peg.1767

Lipoic acid metabolism
1. ATP:lipoate adenylyltransferase (rxn07584_c0), EC 2.7.7.63
   ATP + Lipoate <-> PPi + Lipoyl-AMP  (cytosol_0)
   Genes: 6666666.524383.peg.4511

Indole alkaloid biosynthesis
1. S Adenosyl L methionine 16 methoxy 2 3 dihydro 3 hydroxytabersonine N methyltransferase (rxn02819_c0), EC 2.1.1.99
   S-Adenosyl-L-methionine + 16-Methoxy-2,3-dihydro-3-hydroxytabersonine <-> S-Adenosyl-homocysteine + H+ + Deacetoxyvindoline  (cytosol_0)
   Genes: 6666666.524383.peg.135

D-Arginine and D-ornithine metabolism
1. ornithine racemase (rxn00472_c0), EC 5.1.1.10, 5.1.1.12, 5.1.1.9
   Ornithine <-> D-Ornithine  (cytosol_0)
   Genes: 6666666.524383.peg.2423 or 6666666.524383.peg.3944
2. arginine racemase (rxn00406_c0), EC 5.1.1.9
   L-Arginine <-> D-Arginine  (cytosol_0)
   Genes: 6666666.524383.peg.3944 or 6666666.524383.peg.2423

superoxide radicals degradation
1. Superoxide:superoxide oxidoreductase (rxn00206_c0), EC 1.15.1.1
   2 H+ + 2 O2- -> O2 + H2O2  (cytosol_0)
   Genes: 6666666.524383.peg.1712 or 6666666.524383.peg.1701 or 6666666.524383.peg.4011

TCA cycle VII (acetate-producers)
1. FAD dependent malate dehydrogenase (rxn08900_c0), EC 1.1.5.4, 1.1.99.16
   L-Malate + Ubiquinone-8 -> Oxaloacetate + Ubiquinol-8  (cytosol_0)
   Genes: 6666666.524383.peg.2286

glucose and glucose-1-phosphate degradation
1. D-Glucose-1-phosphate phosphohydrolase (rxn00221_c0), EC 3.1.3.10
   H2O + Glucose-1-phosphate -> Phosphate + D-Glucose  (cytosol_0)
   Genes: 6666666.524383.peg.1020

Flavone and flavonol biosynthesis
1. S Adenosyl L methionine 5 7 4 trihydroxyflavone 4 O methyltransferase (rxn02548_c0), EC 2.1.1.75
   S-Adenosyl-L-methionine + Apigenin <-> S-Adenosyl-homocysteine + H+ + Acacetin  (cytosol_0)
   Genes: 6666666.524383.peg.1718

Butanoate metabolism
1. Acetoin racemase (rxn02115_c0), EC 5.1.2.4
   ACTN <-> (S)-Acetoin  (cytosol_0)
   Genes: 6666666.524383.peg.3472
2. Acetoacetate:CoA ligase (AMP-forming) (rxn00988_c0), EC 6.2.1.16
   ATP + CoA + Acetoacetate -> PPi + AMP + H+ + Acetoacetyl-CoA  (cytosol_0)
   Genes: 6666666.524383.peg.1866 and unknown gene

rubber biosynthesis
1. Farnesyl diphosphate Isopentenyl diphosphate farnesyl cistransferase (rxn03843_c0), EC 2.5.1.-
   Isopentenyldiphosphate + Farnesyldiphosphate -> PPi + H+ + trans,trans,cis-Geranylgeranyl diphosphate  (cytosol_0)
   Genes: 6666666.524383.peg.176

Lipid A-core biosynthesis (E. coli K-12)
1. heptosyltransferase I (LPS core synthesis) (rxn08710_c0), EC 2.4.-.-
   3 H+ + ADP-L-glycero-D-manno-heptose + kdo2-lipid a -> ADP + heptosyl-kdo2-lipidA  (cytosol_0)
   Genes: unknown gene
2. heptosyltransferase II (LPS core synthesis) (rxn08711_c0), EC 2.-.-.-
   ADP-L-glycero-D-manno-heptose + heptosyl-kdo2-lipidA <-> ADP + heptosyl-heptosyl-kdo2-lipidA  (cytosol_0)
   Genes: 6666666.524383.peg.3728

sophoraflavanone G biosynthesis
1. dimethylallyl-diphosphate:leachianone-G 2''-dimethylallyltransferase (rxn14090_c0), EC 2.5.1.71
   DMAPP + Leachianone G <-> PPi + H+ + Sophoraflavanone G  (cytosol_0)
   Genes: 6666666.524383.peg.4279
2. dimethylallyl-diphosphate:naringenin 8-dimethylallyltransferase (rxn14264_c0), EC 2.5.1.70
   DMAPP + Naringenin <-> PPi + H+ + Flavaprenin  (cytosol_0)
   Genes: 6666666.524383.peg.4033

galactitol degradation
1. galactitol-1-phosphate:NAD+ oxidoreductase (rxn03489_c0), EC 1.1.1.251
   NAD + Galactitol 1-phosphate <-> NADH + L-Tagatose 6-phosphate  (cytosol_0)
   Genes: 6666666.524383.peg.2155

glycerol degradation V
1. Phosphoenolpyruvate:glycerone phosphotransferase (rxn00745_c0), EC 2.7.1.121
   Phosphoenolpyruvate + Glycerone <-> Pyruvate + Glycerone-phosphate  (cytosol_0)
   Genes: 6666666.524383.peg.1223 or 6666666.524383.peg.1223 or 6666666.524383.peg.1223 or 6666666.524383.peg.1224 or 6666666.524383.peg.1223 or 6666666.524383.peg.1225

formaldehyde oxidation II (glutathione-dependent)
1. S-(hydroxymethyl)glutathione:NADP+ oxidoreductase (rxn04938_c0), EC 1.1.1.284
   NADP + S-(Hydroxymethyl)glutathione <-> NADPH + H+ + S-Formylglutathione  (cytosol_0)
   Genes: 6666666.524383.peg.363

aromatic biogenic amine degradation (bacteria)
1. 1 4 hydroxyphenyl 2 aminoethanol hydro lyase deaminating 4 hydroxyphenylacetaldehyde forming (rxn02411_c0), EC 4.2.1.87
   Octopamine -> NH3 + 4-Hydroxyphenylacetaldehyde  (cytosol_0)
   Genes: 6666666.524383.peg.2325

Selenocompound metabolism
1. Selenomethionine methanethiol-lyase (deaminating) (rxn03263_c0), EC 4.4.1.1, 4.4.1.11
   H2O + Selenomethionine <-> NH3 + 2-Oxobutyrate + Methaneselenol  (cytosol_0)
   Genes: 6666666.524383.peg.1985
2. ATP:selenide, water phosphotransferase (rxn02569_c0), EC 2.7.9.3
   H2O + ATP + Selenide <-> Phosphate + AMP + 2 H+ + Selenophosphate  (cytosol_0)
   Genes: 6666666.524383.peg.1824

heterolactic fermentation
1. rxn11040 (rxn11040_c0), EC 1.1.1.343, 1.1.1.44
   NAD + 6-Phospho-D-gluconate <-> NADH + CO2 + D-Ribulose5-phosphate  (cytosol_0)
   Genes: 6666666.524383.peg.2091

superpathway of phospholipid biosynthesis II (plants)
1. CTP:N-methylethanolamine-phosphate cytidylyltransferase (rxn02421_c0), EC 2.7.7.57
   CTP + N-Methylethanolamine phosphate <-> PPi + CDP-N-methylethanolamine  (cytosol_0)
   Genes: 6666666.524383.peg.2827

ATP biosynthesis
1. F1 ATPase (rxn10042_c0), EC 3.6.3.14, 7.1.2.2
   ADP [cytosol_0] + Phosphate [cytosol_0] + 4 H+ [extracellular_0] <-> H2O [cytosol_0] + ATP [cytosol_0] + 3 H+ [cytosol_0]
   Genes: unknown gene and 6666666.524383.peg.3841 and unknown gene and 6666666.524383.peg.3845 and 6666666.524383.peg.3842 and 6666666.524383.peg.3844 and 6666666.524383.peg.3849 and unknown gene and 6666666.524383.peg.3843

adenosylcobalamin biosynthesis II (aerobic)
1. S-adenosyl-L-methionine:uroporphyrinogen-III C-methyltransferase (rxn05005_c0), EC 2.1.1.107
   S-Adenosyl-L-methionine + UroporphyrinogenIII <-> S-Adenosyl-homocysteine + H+ + Precorrin 1  (cytosol_0)
   Genes: 6666666.524383.peg.3455
2. S-adenosyl-L-methionine:precorrin-1 C-methyltransferase (rxn05006_c0), EC 2.1.1.107
   S-Adenosyl-L-methionine + Precorrin 1 <-> S-Adenosyl-homocysteine + Precorrin 2  (cytosol_0)
   Genes: 6666666.524383.peg.3455

D-Alanine metabolism
1. alanine racemase (rxn00283_c0), EC 5.1.1.1
   L-Alanine <-> D-Alanine  (cytosol_0)
   Genes: 6666666.524383.peg.1213 or 6666666.524383.peg.4154
2. D-AlanineD-Alanine ligase (ADP-forming) (rxn00851_c0), EC 6.3.2.4
   2 D-Alanine + ATP -> H+ + ADP + Phosphate + Ala-Ala  (cytosol_0)
   Genes: unknown gene

Caprolactam degradation
1. Cyclohexylamine:oxygen oxidoreductase (deaminating) (rxn01600_c0), EC 1.4.3.12
   H2O + O2 + Cyclohexanamine <-> NH3 + H2O2 + Cyclohexanone  (cytosol_0)
   Genes: 6666666.524383.peg.2661

superpathway of methylglyoxal degradation
1. D-lactate dehydrogenase (rxn08783_c0), EC 1.1.-.-, 1.1.2.4, 1.1.5.-
   D-Lactate + Ubiquinone-8 -> Pyruvate + Ubiquinol-8  (cytosol_0)
   Genes: 6666666.524383.peg.2202 or 6666666.524383.peg.1420

aerobic respiration I (cytochrome c)
1. dihydronicotinamide adenine dinucleotide coenzyme Q reductase (rxn08975_c0), EC 1.6.5.2, 1.6.5.3, 1.6.5.9
   NADH + H+ + Ubiquinone-8 -> NAD + Ubiquinol-8  (cytosol_0)
   Genes: 6666666.524383.peg.1130
2. fumarate reductase complex ie FRD involved in anaerobic respiration repressed in aerobic respiration (rxn09272_c0), EC 1.3.5.1, 1.3.99.1
   Succinate + Ubiquinone-8 <-> Fumarate + Ubiquinol-8  (cytosol_0)
   Genes: 6666666.524383.peg.740 or (6666666.524383.peg.739 and 6666666.524383.peg.738 and 6666666.524383.peg.4265 and unknown gene and 6666666.524383.peg.4263 and 6666666.524383.peg.4262) or (6666666.524383.peg.741 and 6666666.524383.peg.740)

L-methionine degradation II
1. L-methionine methanethiol-lyase (rxn14359_c0), EC 4.4.1.11
   L-Methionine <-> MTTL + 2-Aminobut-2-enoate  (cytosol_0)
   Genes: 6666666.524383.peg.1985

lactose degradation II
1. 3-Ketolactose galactohydrolase (rxn03273_c0), EC 3.2.1.23
   H2O + 3-Ketolactose <-> beta-D-Glucose + 3-Keto-beta-D-galactose  (cytosol_0)
   Genes: 6666666.524383.peg.351

Toluene degradation
1. (3S)-3-Hydroxyacyl-CoA:NAD+ oxidoreductase (rxn03860_c0), EC 1.1.1.35
   NAD + (Hydroxymethylphenyl)succinyl-CoA <-> NADH + H+ + Benzoylsuccinyl-CoA  (cytosol_0)
   Genes: 6666666.524383.peg.3944 or 6666666.524383.peg.2423

Carotenoid biosynthesis
1. violaxanthin-neoxanthin isomerase (epoxide-opening) (rxn04757_c0), EC 5.3.99.9
   Violaxanthin <-> Neoxanthin  (cytosol_0)
   Genes: 6666666.524383.peg.4521 or 6666666.524383.peg.766
2. violaxanthin neoxanthin isomerase epoxide opening (rxn04760_c0), EC 5.3.99.9
   9'-cis-Neoxanthin <-> 9-cis-Violaxanthin  (cytosol_0)
   Genes: 6666666.524383.peg.4521 or 6666666.524383.peg.766

ophiobolin F biosynthesis
1. geranylgeranyl diphosphate isopentenyl diphosphate transtransferase (rxn05287_c0), EC 2.5.1.81
   Isopentenyldiphosphate + Geranylgeranyl diphosphate -> PPi + H+ + pendp  (cytosol_0)
   Genes: 6666666.524383.peg.3277

L-carnitine degradation I
1. Carnityl-CoA dehydratse (rxn08258_c0), EC 4.2.1.-, 4.2.1.149
   Carnitinyl-CoA <-> H2O + crotonobetainyl-CoA  (cytosol_0)
   Genes: 6666666.524383.peg.36
2. Carnitine/butyrobetaine antiporter (rxn10149_c0)
   Carnitine [extracellular_0] + gamma-butyrobetaine [cytosol_0] <-> Carnitine [cytosol_0] + gamma-butyrobetaine [extracellular_0]
   Genes: 6666666.524383.peg.40

Benzoate degradation
1. rxn03871 (rxn03871_c0), EC 3.1.2.-
   H2O + 2-Oxocyclohexane-1-carbonyl-CoA <-> 2 H+ + Pimeloyl-CoA  (cytosol_0)
   Genes: 6666666.524383.peg.2226 or 6666666.524383.peg.362

Metabolism of xenobiotics by cytochrome P450
1. Trichloroethanol:NAD+ oxidoreductase (rxn04908_c0), EC 1.1.1.1
   NADH + H+ + Chloral hydrate <-> H2O + NAD + Trichloroethanol  (cytosol_0)
   Genes: 6666666.524383.peg.1525 or 6666666.524383.peg.1268 or 6666666.524383.peg.4375 or 6666666.524383.peg.3694 or 6666666.524383.peg.332

Glycosphingolipid biosynthesis - ganglio series
1. CMP N acetylneuraminate alpha N acetylneuraminyl 2 3 beta D galactoside alpha 2 8 N acetylneuraminyltransferase (rxn06735_c0), EC 2.4.99.8
   CMP-N-acetylneuraminate + GM3 <-> CMP + H+ + GD3  (cytosol_0)
   Genes: 6666666.524383.peg.431
2. D Galactosyl N acetyl D galactosaminyl N acetylneuraminyl D galactosyl D glucosylceramide galactohydrolase (rxn11612_c0), EC 3.2.1.23
   H2O + GM1 <-> Galactose + GM2  (cytosol_0)
   Genes: 6666666.524383.peg.351

L-methionine salvage from L-homocysteine
1. S methylmethionine homocysteine transmethylase (rxn08703_c0), EC 2.1.1.10
   Homocysteine + S-Methyl-L-methionine <-> 2 L-Methionine + H+  (cytosol_0)
   Genes: 6666666.524383.peg.264

Zeatin biosynthesis
1. 2-Isopentenyl-diphosphate:ATP delta2-isopentenyltransferase (rxn07841_c0), EC 2.5.1.-, 2.5.1.112
   ATP + DMAPP <-> PPi + H+ + Isopentenyl-ATP  (cytosol_0)
   Genes: 6666666.524383.peg.3266
2. 2-Isopentenyl-diphosphate:ADP delta2-isopentenyltransferase (rxn07842_c0), EC 2.5.1.-, 2.5.1.112
   ADP + DMAPP <-> PPi + H+ + Isopentenyl-ADP  (cytosol_0)
   Genes: 6666666.524383.peg.3266

long-chain fatty acid activation
1. acyl coenzyme A ligase (rxn09449_c0), EC 6.2.1.3
   ATP + CoA + ocdca -> PPi + AMP + H+ + strcoa  (cytosol_0)
   Genes: 6666666.524383.peg.1866
2. acyl coenzyme A ligase (rxn05736_c0), EC 6.2.1.3
   ATP + CoA + Myristic acid -> PPi + AMP + H+ + Myristoyl-CoA  (cytosol_0)
   Genes: 6666666.524383.peg.1866

vicianin bioactivation
1. rxn02604 (rxn02604_c0), EC 3.2.1.119
   Mandelonitrile + Vicianose <-> H2O + (R)-Vicianin  (cytosol_0)
   Genes: 6666666.524383.peg.3791 or 6666666.524383.peg.3790

L-lysine biosynthesis V
1. rxn04658 (rxn04658_c0), EC 1.2.1.-
   NADPH + H+ + N2-Acetyl-L-aminoadipyl-delta-phosphate -> NADP + Phosphate + N2-Acetyl-L-aminoadipate semialdehyde  (cytosol_0)
   Genes: 6666666.524383.peg.3522

Sesquiterpenoid and triterpenoid biosynthesis
1. 2E 6E farnesyl diphosphate lyase 3E 6E alpha farnesene forming (rxn14294_c0), EC 4.2.3.46
   Farnesyldiphosphate <-> PPi + H+ + alpha-Farnesene  (cytosol_0)
   Genes: 6666666.524383.peg.2410

cinnamate esters biosynthesis
1. UDPglucose:trans-cinnamate beta-D-glucosyltransferase (rxn01614_c0), EC 2.4.1.177
   UDP-glucose + H+ + (E)-Cinnamate <-> UDP + trans-Cinnamoyl beta-D-glucoside  (cytosol_0)
   Genes: 6666666.524383.peg.3897

Atrazine degradation
1. biuret amidohydrolase (rxn03849_c0), EC 3.5.1.84
   H2O + Biuret <-> NH3 + Allophanate  (cytosol_0)
   Genes: 6666666.524383.peg.3371

superpathway of cytosolic glycolysis (plants), pyruvate dehydrogenase and TCA cycle
1. 2 Oxoglutarate dehydrogenase complex (rxn08094_c0), EC 1.2.1.M9, 1.2.4.2, 1.8.1.4
   NAD + CoA + 2-Oxoglutarate <-> NADH + CO2 + Succinyl-CoA  (cytosol_0)
   Genes: 6666666.524383.peg.742 or 6666666.524383.peg.743 or 6666666.524383.peg.884

Styrene degradation
1. AMID5 (rxn03839_c0), EC 3.5.1.4
   H2O + Acrylamide -> NH3 + Acrylate  (cytosol_0)
   Genes: 6666666.524383.peg.218 or 6666666.524383.peg.645

trehalose biosynthesis I
1. UDPglucose:D-glucose-6-phosphate 1-alpha-D-glucosyltransferase (rxn00605_c0), EC 2.4.1.15
   UDP-glucose + D-glucose-6-phosphate <-> UDP + Trehalose 6-phosphate  (cytosol_0)
   Genes: 6666666.524383.peg.1962

sedoheptulose bisphosphate bypass
1. ATP:Sedoheptulose 7-phosphate 1-phosphotransferase (rxn01343_c0), EC 2.7.1.11
   ATP + Sedoheptulose7-phosphate <-> ADP + H+ + Sedoheptulose 1,7-bisphosphate  (cytosol_0)
   Genes: 6666666.524383.peg.4019

C5-Branched dibasic acid metabolism
1. 3S citramalyl CoA hydro lyase itaconyl CoA forming (rxn01805_c0), EC 4.2.1.56
   L-Citramalyl-CoA <-> H2O + Itaconyl-CoA  (cytosol_0)
   Genes: 6666666.524383.peg.3802

L-cysteine degradation III
1. 3-mercaptopyruvate:cyanide sulfurtransferase (rxn02230_c0), EC 2.8.1.2
   HCN + Mercaptopyruvate <-> Pyruvate + H+ + Thiocyanate  (cytosol_0)
   Genes: 6666666.524383.peg.787

pentose phosphate pathway (oxidative branch) I
1. D glucose 6 phosphate NADP plus 1 oxidoreductase (rxn00604_c0), EC 1.1.1.363, 1.1.1.49
   NADP + D-glucose-6-phosphate <-> NADPH + H+ + 6-phospho-D-glucono-1-5-lactone  (cytosol_0)
   Genes: 6666666.524383.peg.1916

Monoterpenoid biosynthesis
1. geranyl-diphosphate diphosphate-lyase [(3R)-linalool-forming] (rxn07448_c0), EC 4.2.3.26
   H2O + Geranyldiphosphate <-> PPi + H+ + Linalool  (cytosol_0)
   Genes: 6666666.524383.peg.979

beta-alanine biosynthesis II
1. Propanoate:CoA ligase (AMP-forming) (rxn00674_c0), EC 6.2.1.1, 6.2.1.17
   ATP + CoA + Propionate <-> PPi + AMP + H+ + Propionyl-CoA  (cytosol_0)
   Genes: 6666666.524383.peg.342

2'-deoxymugineic acid phytosiderophore biosynthesis
1. S adenosyl L methionine S adenosyl L methionine 3 amino 3 carboxypropyltransferase (rxn00055_c0), EC 2.5.1.43
   3 S-Adenosyl-L-methionine <-> 4 H+ + 3 5-Methylthioadenosine + Nicotianamine  (cytosol_0)
   Genes: 6666666.524383.peg.2494

L-leucine degradation I
1. 4 methyl 2 oxopentanoate NAD plus oxidoreductase CoA mehtylpropanoylating (rxn01207_c0), EC 1.2.1.25
   4MOP + NAD + CoA -> NADH + CO2 + Isovaleryl-CoA  (cytosol_0)
   Genes: unknown gene

L-lysine biosynthesis I
1. L Aspartate 4 semialdehyde hydro lyase adding pyruvate and cyclizing (rxn01644_c0), EC 4.2.1.52
   L-Aspartate4-semialdehyde + Pyruvate -> H+ + Dihydrodipicolinate + 2 H2O  (cytosol_0)
   Genes: unknown gene

superpathway of branched chain amino acid biosynthesis
1. ketol-acid reductoisomerase (2-Acetolactate) (rxn08764_c0), EC 1.1.1.86
   NADPH + 2-Aceto-2-hydroxybutanoate + H+ -> NADP + 2,3-Dihydroxy-3-methylvalerate  (cytosol_0)
   Genes: unknown gene